A KEGG organism pathway
Organism: Leptotrichia mesophila (Prokaryotes > Bacteria > Fusobacteriota > Leptotrichia)
Derived from the reference map by orthology, which does not show that the pathway is active here.
Only part of this genome's gene assignments is listed here.

Reaction sequence 1 (genes listed for only part of it)
1. Cob(II)yrinate a,c diamide => Adenosyl cobyrinate a,c diamide. Reaction R12184.
2. Adenosyl cobyrinate a,c diamide => Adenosyl cobyrinate hexaamide. Reaction R05225.
3. Adenosyl cobyrinate hexaamide => Adenosyl cobinamide. ATP + Adenosyl cobyrinate hexaamide + (R)-1-Aminopropan-2-ol <=> ADP + Orthophosphate + Adenosyl cobinamide (R07302, EC 6.3.1.10). Catalysed by adenosylcobinamide-phosphate synthase: cbiB (AB8B23_02910).
4. Adenosyl cobinamide => Adenosyl cobinamide phosphate. Adenosyl cobinamide + ATP <=> Adenosyl cobinamide phosphate + ADP (R05221, EC 2.7.1.156). Catalysed by adenosylcobinamide kinase / adenosylcobinamide-phosphate guanylyltransferase: cobU (AB8B23_09625). Alternatively: Adenosyl cobinamide + GTP <=> Adenosyl cobinamide phosphate + GDP (R06558, EC 2.7.1.156). Catalysed by adenosylcobinamide kinase / adenosylcobinamide-phosphate guanylyltransferase: cobU.
- Alternative to steps 3-4: Adenosyl cobyrinate hexaamide => Adenosyl cobinamide phosphate. Adenosyl cobyrinate hexaamide + D-1-Aminopropan-2-ol O-phosphate + ATP <=> Adenosyl cobinamide phosphate + ADP + Orthophosphate (R06529, EC 6.3.1.10). Catalysed by adenosylcobinamide-phosphate synthase: cbiB.
5. Adenosyl cobinamide phosphate => Adenosine-GDP-cobinamide. Adenosyl cobinamide phosphate + GTP <=> Adenosine-GDP-cobinamide + Diphosphate (R05222, EC 2.7.7.62). Catalysed by adenosylcobinamide kinase / adenosylcobinamide-phosphate guanylyltransferase: cobU.
6. New starting compound: Dimethylbenzimidazole => N1-(5-Phospho-alpha-D-ribosyl)-5,6-dimethylbenzimidazole. Nicotinate D-ribonucleotide + Dimethylbenzimidazole <=> Nicotinate + N1-(5-Phospho-alpha-D-ribosyl)-5,6-dimethylbenzimidazole + H+ (R04148, EC 2.4.2.21). Catalysed by nicotinate-nucleotide--dimethylbenzimidazole phosphoribosyltransferase: cobT (AB8B23_06940).
7. N1-(5-Phospho-alpha-D-ribosyl)-5,6-dimethylbenzimidazole => alpha-Ribazole. Reaction R04594.
8. Adenosine-GDP-cobinamide + alpha-Ribazole => Cobamide coenzyme. Cobamide coenzyme + GMP <=> Adenosine-GDP-cobinamide + alpha-Ribazole (R05223, EC 2.7.8.26). Catalysed by adenosylcobinamide-GDP ribazoletransferase: cobS (AB8B23_09970).

Reaction sequence 2 (genes listed for only part of it)
1. Uroporphyrinogen III => Precorrin 2. 2 S-Adenosyl-L-methionine + Uroporphyrinogen III <=> 2 S-Adenosyl-L-homocysteine + Precorrin 2 (R03194, EC 2.1.1.107). Catalysed by uroporphyrinogen III methyltransferase / synthase: cobA (AB8B23_11800).
2. Precorrin 2 => Sirohydrochlorin. Reaction R03947.
3. Sirohydrochlorin => Cobalt-sirohydrochlorin. Reaction R05807.
4. Cobalt-sirohydrochlorin => Cobalt-factor III. Cobalt-sirohydrochlorin + S-Adenosyl-L-methionine <=> Cobalt-factor III + S-Adenosyl-L-homocysteine (R05808, EC 2.1.1.151). Catalysed by precorrin-2/cobalt-factor-2 C20-methyltransferase: cobI (AB8B23_11595).
5. Cobalt-factor III => Cobalt-precorrin 4. S-Adenosyl-L-methionine + Cobalt-factor III + Reduced acceptor <=> S-Adenosyl-L-homocysteine + Cobalt-precorrin 4 + Acceptor (R11580, EC 2.1.1.272). Catalysed by precorrin-3B C17-methyltransferase / cobalt-factor III methyltransferase: cobJ (AB8B23_02490).
6. Cobalt-precorrin 4 => Cobalt-precorrin 5A. Cobalt-precorrin 4 + S-Adenosyl-L-methionine <=> Cobalt-precorrin 5A + S-Adenosyl-L-homocysteine (R05810, EC 2.1.1.271). Catalysed by precorrin-4/cobalt-precorrin-4 C11-methyltransferase: cobM (AB8B23_11565).
7. Cobalt-precorrin 5A => Cobalt-precorrin 5B. Cobalt-precorrin 5A + H2O <=> Cobalt-precorrin 5B + Acetaldehyde (R07772, EC 3.7.1.12). Catalysed by cobalt-precorrin 5A hydrolase: cbiG (AB8B23_02485).
8. Cobalt-precorrin 5B => Cobalt-precorrin 6. Cobalt-precorrin 5B + S-Adenosyl-L-methionine <=> Cobalt-precorrin 6 + S-Adenosyl-L-homocysteine (R07773, EC 2.1.1.195). Catalysed by cobalt-precorrin-5B (C1)-methyltransferase: cbiD (AB8B23_11610).
9. Cobalt-precorrin 6 => Cobalt-dihydro-precorrin 6. Cobalt-precorrin 6 + NADH + H+ <=> Cobalt-dihydro-precorrin 6 + NAD+ (R05812, EC 1.3.1.106). Catalysed by precorrin-6A/cobalt-precorrin-6A reductase: cobK (AB8B23_02080).
10. Cobalt-dihydro-precorrin 6 => Cobalt-precorrin 7. Reaction R07774.
11. Cobalt-precorrin 7 => Cobalt-precorrin 8. Cobalt-precorrin 7 + S-Adenosyl-L-methionine <=> Cobalt-precorrin 8 + S-Adenosyl-L-homocysteine (R07775, EC 2.1.1.289). Catalysed by cobalt-precorrin-7 (C5)-methyltransferase: cbiE (AB8B23_02865).
12. Cobalt-precorrin 8 => Cobyrinate. Reaction R05814.
13. Cobyrinate => Cob(II)yrinate a,c diamide. Cobyrinate + 2 L-Glutamine + 2 ATP + 2 H2O <=> Cob(II)yrinate a,c diamide + 2 L-Glutamate + 2 ADP + 2 Orthophosphate (R05815, EC 6.3.5.11). Catalysed by cobyrinic acid a,c-diamide synthase: AB8B23_11620.

Reaction sequence 3 (genes listed for only part of it)
1. L-Glutamate => L-Glutamyl-tRNA(Glu). tRNA(Glu) + L-Glutamate + ATP <=> L-Glutamyl-tRNA(Glu) + Diphosphate + AMP (R05578, EC 6.1.1.17). Catalysed by glutamyl-tRNA synthetase: gltX (AB8B23_05775).
2. L-Glutamyl-tRNA(Glu) => (S)-4-Amino-5-oxopentanoate. L-Glutamyl-tRNA(Glu) + NADPH + H+ <=> (S)-4-Amino-5-oxopentanoate + tRNA(Glu) + NADP+ (R04109, EC 1.2.1.70). Catalysed by glutamyl-tRNA reductase: hemA (AB8B23_11810).
3. (S)-4-Amino-5-oxopentanoate => 5-Aminolevulinate. 5-Aminolevulinate <=> (S)-4-Amino-5-oxopentanoate (R02272, EC 5.4.3.8). Catalysed by glutamate-1-semialdehyde 2,1-aminomutase: hemL (AB8B23_06945).
4. 5-Aminolevulinate => Porphobilinogen. 2 5-Aminolevulinate <=> Porphobilinogen + 2 H2O (R00036, EC 4.2.1.24). Catalysed by porphobilinogen synthase: hemB (AB8B23_09960).
5. Porphobilinogen => Hydroxymethylbilane. 4 Porphobilinogen + H2O <=> Hydroxymethylbilane + 4 Ammonia (R00084, EC 2.5.1.61). Catalysed by hydroxymethylbilane synthase: hemC (AB8B23_11805).
6. Hydroxymethylbilane => Uroporphyrinogen III. Hydroxymethylbilane <=> Uroporphyrinogen III + H2O (R03165, EC 4.2.1.75). Catalysed by uroporphyrinogen III methyltransferase / synthase: cobA.
7. Uroporphyrinogen III => Coproporphyrinogen III. Reaction R03197.
8. Coproporphyrinogen III => Protoporphyrinogen IX. Reaction R03220 or R06895.
9. Protoporphyrinogen IX => Protoporphyrin. Reaction R03222 or R09489 or R12605.
10. Protoporphyrin => Heme. Reaction R00310.

Reaction sequence 4 (genes listed for only part of it)
1. Malonyl-[acyl-carrier protein] => Malonyl-[acp] methyl ester. Reaction R09543.
2. Malonyl-[acp] methyl ester => 3-Ketoglutaryl-[acp] methyl ester. Malonyl-[acp] methyl ester + Malonyl-[acyl-carrier protein] <=> 3-Ketoglutaryl-[acp] methyl ester + CO2 + Acyl-carrier protein (R10115, EC 2.3.1.179). Catalysed by 3-oxoacyl-[acyl-carrier-protein] synthase II: fabF (AB8B23_08505).
3. 3-Ketoglutaryl-[acp] methyl ester => 3-Hydroxyglutaryl-[acp] methyl ester. 3-Ketoglutaryl-[acp] methyl ester + NADPH + H+ <=> 3-Hydroxyglutaryl-[acp] methyl ester + NADP+ (R10116, EC 1.1.1.100). Catalysed by 3-oxoacyl-[acyl-carrier protein] reductase: fabG (AB8B23_10000).
4. 3-Hydroxyglutaryl-[acp] methyl ester => Enoylglutaryl-[acp] methyl ester. 3-Hydroxyglutaryl-[acp] methyl ester <=> Enoylglutaryl-[acp] methyl ester + H2O (R10117, EC 4.2.1.59). Catalysed by 3-hydroxyacyl-[acyl-carrier-protein] dehydratase: fabZ (AB8B23_06375).
5. Enoylglutaryl-[acp] methyl ester => Glutaryl-[acp] methyl ester. Reaction R10118.
6. Glutaryl-[acp] methyl ester => 3-Ketopimeloyl-[acp] methyl ester. Glutaryl-[acp] methyl ester + Malonyl-[acyl-carrier protein] <=> 3-Ketopimeloyl-[acp] methyl ester + CO2 + Acyl-carrier protein (R10119, EC 2.3.1.179). Catalysed by 3-oxoacyl-[acyl-carrier-protein] synthase II: fabF.
7. 3-Ketopimeloyl-[acp] methyl ester => 3-Hydroxypimeloyl-[acp] methyl ester. 3-Ketopimeloyl-[acp] methyl ester + NADPH + H+ <=> 3-Hydroxypimeloyl-[acp] methyl ester + NADP+ (R10120, EC 1.1.1.100). Catalysed by 3-oxoacyl-[acyl-carrier protein] reductase: fabG.
8. 3-Hydroxypimeloyl-[acp] methyl ester => Enoylpimeloyl-[acp] methyl ester. 3-Hydroxypimeloyl-[acp] methyl ester <=> Enoylpimeloyl-[acp] methyl ester + H2O (R10121, EC 4.2.1.59). Catalysed by 3-hydroxyacyl-[acyl-carrier-protein] dehydratase: fabZ.
9. Enoylpimeloyl-[acp] methyl ester => Pimeloyl-[acyl-carrier protein] methyl ester. Reaction R10122.
10. Pimeloyl-[acyl-carrier protein] methyl ester => Pimeloyl-[acyl-carrier protein]. Reaction R09725.

Reaction sequence 5 (genes listed for only part of it)
1. Uroporphyrinogen III => Precorrin 2. Reaction R03194 (cobA), as in step 1 of reaction sequence 2.
2. Precorrin 2 => Precorrin 3A. S-Adenosyl-L-methionine + Precorrin 2 <=> S-Adenosyl-L-homocysteine + Precorrin 3A + H+ (R03948, EC 2.1.1.130). Catalysed by precorrin-2/cobalt-factor-2 C20-methyltransferase: cobI.
3. Precorrin 3A => Precorrin 3B. Reaction R05217.
4. Precorrin 3B => Precorrin 4. S-Adenosyl-L-methionine + Precorrin 3B <=> S-Adenosyl-L-homocysteine + Precorrin 4 (R05180, EC 2.1.1.131). Catalysed by precorrin-3B C17-methyltransferase / cobalt-factor III methyltransferase: cobJ.
5. Precorrin 4 => Precorrin 5. S-Adenosyl-L-methionine + Precorrin 4 <=> S-Adenosyl-L-homocysteine + Precorrin 5 (R05181, EC 2.1.1.133). Catalysed by precorrin-4/cobalt-precorrin-4 C11-methyltransferase: cobM.
6. Precorrin 5 => Precorrin 6X. Reaction R05219.
7. Precorrin 6X => Precorrin 6Y. Precorrin 6Y + NADP+ <=> Precorrin 6X + NADPH + H+ (R05150, EC 1.3.1.54). Catalysed by precorrin-6A/cobalt-precorrin-6A reductase: cobK.
8. Precorrin 6Y => Precorrin 8X. Reaction R05149.
9. Precorrin 8X => Hydrogenobyrinate. Reaction R05177.
10. Hydrogenobyrinate => Hydrogenobyrinate a,c diamide. Hydrogenobyrinate + 2 L-Glutamine + 2 ATP + 2 H2O <=> Hydrogenobyrinate a,c diamide + 2 Orthophosphate + 2 L-Glutamate + 2 ADP (R05224, EC 6.3.5.9). Catalysed by cobyrinic acid a,c-diamide synthase: AB8B23_11620.
11. Hydrogenobyrinate a,c diamide => Cob(II)yrinate a,c diamide. Reaction R05227.

Reaction sequence 6 (genes listed for only part of it)
1. Tetrahydrofolate => 5,10-Methylenetetrahydrofolate. 5,10-Methylenetetrahydrofolate + Glycine + H2O <=> Tetrahydrofolate + L-Serine (R00945, EC 2.1.2.1). Catalysed by glycine hydroxymethyltransferase: glyA (AB8B23_04140).
2. 5,10-Methylenetetrahydrofolate <=> 5,10-Methenyltetrahydrofolate. 5,10-Methylenetetrahydrofolate + NADP+ <=> 5,10-Methenyltetrahydrofolate + NADPH (R01220, EC 1.5.1.5). Catalysed by methylenetetrahydrofolate dehydrogenase (NADP+) / methenyltetrahydrofolate cyclohydrolase: folD (AB8B23_11400).
3. 5,10-Methenyltetrahydrofolate <=> 10-Formyltetrahydrofolate. 5,10-Methenyltetrahydrofolate + H2O <=> 10-Formyltetrahydrofolate + H+ (R01655, EC 3.5.4.9). Catalysed by methylenetetrahydrofolate dehydrogenase (NADP+) / methenyltetrahydrofolate cyclohydrolase: folD.
4. 10-Formyltetrahydrofolate => Tetrahydrofolate. Reaction R00943.

Reaction sequence 7 (genes listed for only part of it)
1. IMP => N6-(1,2-Dicarboxyethyl)-AMP. GTP + IMP + L-Aspartate <=> GDP + Orthophosphate + N6-(1,2-Dicarboxyethyl)-AMP (R01135, EC 6.3.4.4). Catalysed by adenylosuccinate synthase: AB8B23_04350.
2. N6-(1,2-Dicarboxyethyl)-AMP => AMP. N6-(1,2-Dicarboxyethyl)-AMP <=> Fumarate + AMP (R01083, EC 4.3.2.2). Catalysed by adenylosuccinate lyase: purB (AB8B23_04375).
3. AMP => ADP. Reaction R00127 or R00333.
4. ADP => ATP. Reaction R00331.

Further reactions
- GTP => 2,5-Diamino-6-(5-phospho-D-ribosylamino)pyrimidin-4(3H)-one. GTP + 4 H2O <=> Formate + 2,5-Diamino-6-(5-phospho-D-ribosylamino)pyrimidin-4(3H)-one + 2 Orthophosphate (R00425, EC 3.5.4.25). Catalysed by 3,4-dihydroxy 2-butanone 4-phosphate synthase / GTP cyclohydrolase II: AB8B23_08820.
- 2,5-Diamino-6-(5-phospho-D-ribosylamino)pyrimidin-4(3H)-one => 5-Amino-6-(5'-phosphoribosylamino)uracil. 2,5-Diamino-6-(5-phospho-D-ribosylamino)pyrimidin-4(3H)-one + H2O <=> 5-Amino-6-(5'-phosphoribosylamino)uracil + Ammonia (R03459, EC 3.5.4.26). Catalysed by diaminohydroxyphosphoribosylaminopyrimidine deaminase / 5-amino-6-(5-phosphoribosylamino)uracil reductase: ribD (AB8B23_08810).
- 5-Amino-6-(5'-phosphoribosylamino)uracil => 5-Amino-6-(5'-phospho-D-ribitylamino)uracil. 5-Amino-6-(5'-phospho-D-ribitylamino)uracil + NADP+ <=> 5-Amino-6-(5'-phosphoribosylamino)uracil + NADPH + H+ (R03458, EC 1.1.1.193). Catalysed by diaminohydroxyphosphoribosylaminopyrimidine deaminase / 5-amino-6-(5-phosphoribosylamino)uracil reductase: ribD.
- D-Ribulose 5-phosphate => L-3,4-Dihydroxybutan-2-one 4-phosphate. D-Ribulose 5-phosphate <=> L-3,4-Dihydroxybutan-2-one 4-phosphate + Formate (R07281, EC 4.1.99.12). Catalysed by 3,4-dihydroxy 2-butanone 4-phosphate synthase / GTP cyclohydrolase II: AB8B23_08820.
- 5-Amino-6-(1-D-ribitylamino)uracil + L-3,4-Dihydroxybutan-2-one 4-phosphate => 6,7-Dimethyl-8-(D-ribityl)lumazine. 5-Amino-6-(1-D-ribitylamino)uracil + L-3,4-Dihydroxybutan-2-one 4-phosphate <=> 6,7-Dimethyl-8-(D-ribityl)lumazine + 2 H2O + Orthophosphate (R04457, EC 2.5.1.78). Catalysed by 6,7-dimethyl-8-ribityllumazine synthase: ribE (AB8B23_08805).
- Adenylyl-[sulfur-carrier protein] => Thiocarboxy-[sulfur-carrier protein]. [Enzyme]-S-sulfanylcysteine + Adenylyl-[sulfur-carrier protein] + Reduced acceptor <=> AMP + Thiocarboxy-[sulfur-carrier protein] + [Enzyme]-cysteine + Acceptor (R07461, EC 2.8.1.4). Catalysed by tRNA uracil 4-sulfurtransferase: thiI (AB8B23_02035).
- 7,8-Dihydroneopterin => 6-(Hydroxymethyl)-7,8-dihydropterin. 7,8-Dihydroneopterin <=> Glycolaldehyde + 6-(Hydroxymethyl)-7,8-dihydropterin (R03504, EC 4.1.2.25). Catalysed by 7,8-dihydroneopterin aldolase/epimerase/oxygenase: folB (AB8B23_06500).
- 6-(Hydroxymethyl)-7,8-dihydropterin => Dihydropteroate. 6-(Hydroxymethyl)-7,8-dihydropterin + 4-Aminobenzoate <=> Dihydropteroate + H2O (R03066, EC 2.5.1.15). Catalysed by dihydropteroate synthase: folP (AB8B23_06460).
- 6-Hydroxymethyl-7,8-dihydropterin diphosphate => Dihydropteroate. 6-Hydroxymethyl-7,8-dihydropterin diphosphate + 4-Aminobenzoate <=> Diphosphate + Dihydropteroate (R03067, EC 2.5.1.15). Catalysed by dihydropteroate synthase: folP.
- D-Glucose 1-phosphate => UDP-glucose. UTP + D-Glucose 1-phosphate <=> Diphosphate + UDP-glucose (R00289, EC 2.7.7.9). Catalysed by UTP--glucose-1-phosphate uridylyltransferase: galU (AB8B23_06505).
- Pantetheine 4'-phosphate => Dephospho-CoA. ATP + Pantetheine 4'-phosphate <=> Diphosphate + Dephospho-CoA (R03035, EC 2.7.7.3). Catalysed by pantetheine-phosphate adenylyltransferase: coaD (AB8B23_08495).
- Thiamine => Thiamin diphosphate. ATP + Thiamine <=> AMP + Thiamin diphosphate (R00619, EC 2.7.6.2). Catalysed by thiamine pyrophosphokinase: AB8B23_11900.
- L-Glutamine => Carbamoyl phosphate. 2 ATP + L-Glutamine + HCO3- + H2O <=> 2 ADP + Orthophosphate + L-Glutamate + Carbamoyl phosphate (R00575, EC 6.3.5.5). Catalysed by carbamoyl-phosphate synthase large subunit: carB (AB8B23_08295); carbamoyl-phosphate synthase small subunit: carA (AB8B23_08300).
- Carbamoyl phosphate => N-Carbamoyl-L-aspartate. Carbamoyl phosphate + L-Aspartate <=> Orthophosphate + N-Carbamoyl-L-aspartate (R01397, EC 2.1.3.2). Catalysed by aspartate carbamoyltransferase catalytic subunit: pyrB (AB8B23_07410); aspartate carbamoyltransferase regulatory subunit: pyrI (AB8B23_07405).
- Orotate + 5-Phospho-alpha-D-ribose 1-diphosphate => Orotidine 5'-phosphate. Orotidine 5'-phosphate + Diphosphate <=> Orotate + 5-Phospho-alpha-D-ribose 1-diphosphate (R01870, EC 2.4.2.10). Catalysed by orotate phosphoribosyltransferase: pyrE (AB8B23_07380).
- Orotidine 5'-phosphate => UMP. Orotidine 5'-phosphate <=> UMP + CO2 (R00965, EC 4.1.1.23). Catalysed by orotidine-5'-phosphate decarboxylase: pyrF (AB8B23_07395).
- L-Valine <=> 3-Methyl-2-oxobutanoic acid. L-Valine + 2-Oxoglutarate <=> 3-Methyl-2-oxobutanoic acid + L-Glutamate (R01214, EC 2.6.1.42). Catalysed by branched-chain amino acid aminotransferase: AB8B23_10175.
- Dephospho-CoA => CoA. ATP + Dephospho-CoA <=> ADP + CoA (R00130, EC 2.7.1.24). Catalysed by dephospho-CoA kinase: coaE (AB8B23_02395).
- UMP <=> UDP. ATP + UMP <=> ADP + UDP (R00158, EC 2.7.4.22). Catalysed by uridylate kinase: pyrH (AB8B23_04275).
- GTP => 7,8-Dihydroneopterin 3'-triphosphate. GTP + H2O <=> 7,8-Dihydroneopterin 3'-triphosphate + Formate (R00424, EC 3.5.4.16). Catalysed by GTP cyclohydrolase IA: folE (AB8B23_06490).
- Enzyme N6-(dihydrolipoyl)lysine <=> Enzyme N6-(lipoyl)lysine. Enzyme N6-(dihydrolipoyl)lysine + NAD+ <=> Enzyme N6-(lipoyl)lysine + NADH + H+ (R07618, EC 1.8.1.4). Catalysed by dihydrolipoyl dehydrogenase: lpdA (AB8B23_03785).
- Pyridoxal <=> Pyridoxal phosphate. ATP + Pyridoxal <=> ADP + Pyridoxal phosphate (R00174, EC 2.7.1.35). Catalysed by pyridoxine kinase: pdxK (AB8B23_09665).
- L-Methionine => S-Adenosyl-L-methionine. Orthophosphate + Diphosphate + S-Adenosyl-L-methionine <=> ATP + L-Methionine + H2O (R00177, EC 2.5.1.6). Catalysed by S-adenosylmethionine synthetase: metK (AB8B23_07310).
- Nicotinate => Nicotinate D-ribonucleotide. Nicotinate D-ribonucleotide + Diphosphate + ADP + Orthophosphate <=> Nicotinate + 5-Phospho-alpha-D-ribose 1-diphosphate + ATP + H2O + H+ (R01724, EC 6.3.4.21). Catalysed by nicotinate phosphoribosyltransferase: pncB (AB8B23_11685).
- Pyridoxine <=> Pyridoxine phosphate. ATP + Pyridoxine <=> ADP + Pyridoxine phosphate (R01909, EC 2.7.1.35). Catalysed by pyridoxine kinase: pdxK.

Other genes on the map
- folK (AB8B23_06495): 2-amino-4-hydroxy-6-hydroxymethyldihydropteridine diphosphokinase [K00950; EC 2.7.6.3]

The pathway described above: Biosynthesis of cofactors - Leptotrichia mesophila
KEGG pathway lmes01240
Class: Pathway map

Modules complete in this genome
- Coenzyme A biosynthesis, pantothenate => CoA (M00120)
- Cobalamin biosynthesis, cobyrinate a,c-diamide => cobalamin (M00122)
